One subsystem of AGORA2 Mycobacterium abscessus 4S 0206, a genome-scale metabolic model of Mycobacterium abscessus 4S 0206, version 2.01: 10 reactions and 17 genes.
Reactions are grouped by the subsystem they have in other AGORA2 strains.

1. glutamate racemase, EC 5.1.1.3
   D-Glutamate <=> L-glutamate  (cytoplasm)
   Genes: 1001723.3.699.peg

2. Glutamine Synthetase, EC 6.3.1.2
   ATP + L-glutamate + Ammonium => ADP + L-glutamine + H+ + phosphate  (cytoplasm)
   Genes: 1001723.3.1040_18.peg or 1001723.3.1053_18.peg

3. L-Glutamate:NADP+ oxidoreductase (transaminating), EC 1.4.1.13
   2 L-glutamate + NADP+ <=> 2-Oxoglutarate + L-glutamine + H+ + NADPH  (cytoplasm)
   Genes: (HJ80_RS14885 or HJ80_RS16395) and HJ80_RS14880

4. 4-aminobutyrate transaminase, EC 2.6.1.19
   4-Aminobutanoate + 2-Oxoglutarate => L-glutamate + Succinic semialdehyde  (cytoplasm)
   Genes: HJ80_RS22445 or HJ80_RS03490

5. Glutamate Decarboxylase, EC 4.1.1.15
   L-glutamate + H+ => 4-Aminobutanoate + CO2  (cytoplasm)
   Genes: HJ80_RS05970

6. glutamate dehydrogenase (NAD), EC 1.4.1.4
   L-glutamate + H2O + NAD+ => 2-Oxoglutarate + H+ + NADH + Ammonium  (cytoplasm)
   Genes: 1001723.3.4179_7.peg or 1001723.3.778_7.peg or 1001723.3.88_7.peg

7. glutamate dehydrogenase (NADP), EC 1.4.1.4
   L-glutamate + H2O + NADP+ <=> 2-Oxoglutarate + H+ + NADPH + Ammonium  (cytoplasm)
   Genes: 1001723.3.3579_8.peg

8. glutamate synthase (NADH2), EC 1.4.1.13
   2-Oxoglutarate + L-glutamine + H+ + NADH => 2 L-glutamate + NAD+  (cytoplasm)
   Genes: 1001723.3.1345_1.peg or 1001723.3.1660_1.peg or 1001723.3.1661_2.peg

9. 1-pyrroline-5-carboxylate dehydrogenase, EC 1.5.1.12
   1-Pyrroline-5-carboxylate + 2 H2O + NAD+ => L-glutamate + H+ + NADH  (cytoplasm)
   Genes: HJ80_RS20215

10. 1-pyrroline-5-carboxylate dehydrogenase, EC 1.5.1.12
   L-Glutamate 5-semialdehyde + H2O + NAD+ => L-glutamate + 2 H+ + NADH  (cytoplasm)
   Genes: HJ80_RS20215

Subsystem: Glutamate metabolism